Path2Models BMID000000142448: Thiamine metabolism
Organism: Mycobacterium tuberculosis (strain ATCC 35801 / TMC 107 / Erdman)
9 reactions and 9 genes.
The model assigns no subsystems; reactions are grouped by the KEGG pathway of their KEGG reaction, so a group may be only a fragment of its pathway. Arrows are two-way because the pipeline did not curate directions.

reaction | equation | compartment | EC | gene rule | PMID
glycine oxidase | 2-iminoacetate <-> glycine | intracellular | 1.4.3.19 | ERDMAN_0457 | -
L-cysteine:[ThiI] sulfurtransferase | L-cysteine zwitterion + [Enzyme]-cysteine <-> L-alanine zwitterion + [Enzyme]-S-sulfanylcysteine | intracellular | 2.8.1.7 | ERDMAN_1630 or ERDMAN_3311 | -
ATP:4-amino-2-methyl-5-phosphomethylpyrimidine phosphotransferase | 2-Methyl-4-amino-5-hydroxymethylpyrimidine diphosphate + ADP <-> ATP + 4-amino-2-methyl-5-phosphonatomethylpyrimidine(2-) | intracellular | 2.7.4.7 | ERDMAN_0465 | -
ATP:4-amino-5-hydroxymethyl-2-methylpyrimidine 5-phosphotransferase | H(+) + ADP + 4-amino-2-methyl-5-phosphonatomethylpyrimidine(2-) <-> ATP + 4-amino-5-hydroxymethyl-2-methylpyrimidine | intracellular | 2.7.1.49 | ERDMAN_0465 | -
R03472 | 4-amino-5-hydroxymethyl-2-methylpyrimidine <-> 5-amino-1-(5-phosphonato-D-ribosyl)imidazol-3-ium | intracellular | - | ERDMAN_0466 | -
2-methyl-4-amino-5-hydroxymethylpyrimidine-diphosphate:4-methyl-5-(2-phosphoethyl)-thiazole 2-methyl-4-aminopyridine-5-methenyltransferase | H(+) + 2-Methyl-4-amino-5-hydroxymethylpyrimidine diphosphate + 4-methyl-5-(2-phosphonatooxyethyl)thiazole(2-) <-> diphosphate(3-) + thiamine(1+) monophosphate(2-) | intracellular | 2.5.1.3 | ERDMAN_0456 | -
ATP:thiamin-phosphate phosphotransferase | ATP + thiamine(1+) monophosphate(2-) <-> ADP + Thiamine diphosphate | intracellular | 2.7.4.16 | ERDMAN_3263 | -
Thiamin diphosphate phosphohydrolase | H2O + Thiamine diphosphate <-> H(+) + thiamine(1+) monophosphate(2-) + phosphate | intracellular | 3.6.1.15 | ERDMAN_3263 | -
1-Deoxy-D-xylulose-5-phosphate pyruvate-lyase (carboxylating) | H(+) + pyruvate + D-glyceraldehyde 3-phosphate <-> CO(2) + 1-deoxy-D-xylulose 5-phosphate(2-) | intracellular | 2.2.1.7 | ERDMAN_2944 or ERDMAN_3700 | -

Genes: ERDMAN_3263, ERDMAN_0457, ERDMAN_1630, ERDMAN_3311, ERDMAN_0466, ERDMAN_0465, ERDMAN_0456, ERDMAN_2944, ERDMAN_3700